One subsystem of output_orthofinder_from_IAI1 (PaulineGHG/aucomana), a genome-scale metabolic model of an organism or community that the file does not name: 3 reactions and 3 genes.

1. quinolinate synthase, L-aspartate oxidase (B protein) subunit
   L-aspartate + dioxygen → H+ + 2-iminosuccinate + hydrogen peroxide  (cytosol)
   Genes: c3098

2. quinolinate synthase, subunit A
   2-iminosuccinate + glycerone phosphate → quinolinate + 2 H2O + phosphate  (cytosol)
   Genes: c0825

3. quinolinate phosphoribosyltransferase
   5-phospho-α-D-ribose 1-diphosphate + quinolinate + 2 H+ → CO2 + β-nicotinate D-ribonucleotide + diphosphate  (cytosol)
   Genes: c0128

Subsystem: nicotine biosynthesis